One subsystem of blankName (QuantitativeBiology/ai-hackathon-humangem), a genome-scale metabolic model of Homo sapiens: 76 reactions and 71 genes.

- ADP + CTP <=> ATP + CDP in the mitochondria. ATP:CDP phosphotransferase (EC 2.7.4.6), encoded by NME3 or NME4 or NME7 or NME6 or NME1 or NME2. PMID 132087. Rhea 25240, 25237; KEGG R00570; MetaNetX MNXR101936.
- ADP + dCTP <=> ATP + dCDP in the cytosol. ATP:dCDP phosphotransferase (EC 2.7.4.6), encoded by NME3 or NME4 or NME7 or NME6 or NME1 or NME2. PMID 11768308, 2546816, 2832402. Rhea 27681, 27678; KEGG R02326; MetaNetX MNXR101939.
- ADP + dCDP <=> ATP + dCMP in the cytosol. ATP:dCMP phosphotransferase (EC 2.7.4.14), encoded by CMPK1. PMID 10462544, 11912132. Rhea 25097, 25094; KEGG R01665; MetaNetX MNXR97053.
- dCMP + H2O => deoxycytidine + Pi in the cytosol. 2'-deoxycytidine 5'-monophosphate phosphohydrolase (EC 3.1.3.5), encoded by ACP3 or NT5C2 or NT5C1A or NT5C3A or NT5C or NT5E or NT5C3B or RBAK or NT5C1B or NT5M. PMID 11690631, 17405878, 6284244, 7999131. Rhea 29363; KEGG R01664; MetaNetX MNXR102033.
- ATP + deoxycytidine => ADP + dCMP + H+ in the cytosol. ATP:deoxycitidine 5'-phosphotransferase (EC 2.7.1.74), encoded by DCK. PMID 12036920, 1657002, 213049, 8399394, 9342341, 9593124. Rhea 46040; KEGG R01666; MetaNetX MNXR95433.
- deoxycytidine + H2O => deoxyuridine + NH3 in the cytosol. deoxycytidine aminohydrolase (EC 3.5.4.14), encoded by AICDA or CDA. Rhea 13433; KEGG R02485; MetaNetX MNXR97207.
- deoxyuridine + dGTP => dGDP + dUMP + H+ in the cytosol. MAR06623 (EC 2.7.1.21), encoded by TK1. PMID 11812127. MetaNetX MNXR103518.
- dUMP + H2O => deoxyuridine + Pi in the cytosol. 2'-deoxyuridine 5'-monophosphate phosphohydrolase (EC 3.1.3.-), encoded by NT5C or NT5M. Rhea 29355; KEGG R02102; MetaNetX MNXR102028.
- 5,10-methylene-THF + dUMP <=> dihydrofolate + dTMP in the cytosol. 5,10-Methylenetetrahydrofolate:dUMP C-methyltransferase (EC 2.1.1.45), encoded by TYMS. PMID 15375535, 15992031, 34155, 3567221, 8621617. Rhea 12107, 12104; KEGG R02101; MetaNetX MNXR104889.
- dTMP + H2O => Pi + thymidine in the cytosol. thymidylate 5'-phosphohydrolase (EC 3.1.3.5, 3.1.3.35), encoded by ACP3 or NT5C2 or NT5C1A or NT5C3A or NT5C or NT5E or NT5C3B or RBAK or NT5C1B or NT5M. PMID 14235544, 15262124, 15990964. Rhea 11081, 11080; KEGG R01569; MetaNetX MNXR102035.
- 2-deoxy-D-ribose-1-phosphate + thymine <=> Pi + thymidine in the cytosol. thymidine:phosphate deoxy-alpha-D-ribosyltransferase (EC 2.4.2.1, 2.4.2.4), encoded by TYMP. PMID 15262124, 15990964. Rhea 16040, 16037; KEGG R01570; MetaNetX MNXR104887.
- ADP + dTDP <=> ATP + dTMP in the cytosol. ATP:dTMP phosphotransferase (EC 2.7.4.12, 2.7.4.9), encoded by DTYMK. PMID 8845311. Rhea 13520, 13517; KEGG R02094; MetaNetX MNXR97804.
- ATP + dUDP => ADP + dUTP in the mitochondria. ATP:dUDP phosphotransferase (EC 2.7.4.6), encoded by NME3 or NME4 or NME7 or NME6 or NME1 or NME2. PMID 132087. Rhea 28583, 28582; KEGG R02331; MetaNetX MNXR101938.
- dUTP + H2O => dUMP + H+ + PPi in the mitochondria. dUTP nucleotidohydrolase (EC 3.6.1.23, 3.6.1.19), encoded by ITPA or DUT. PMID 8631816. Rhea 10249, 10248; KEGG R02100; MetaNetX MNXR97822.
- dUTP + H2O + oxidized thioredoxin <=> thioredoxin + UTP in the mitochondria. 2'-deoxyuridine 5'-triphosphate:oxydized-thioredoxin 2'-oxidoreductase (EC 1.17.4.1), encoded by (RRM2B and TXN2 and RRM1 and RRM2) or (RRM2B and TXN and RRM1 and RRM2). PMID 6997299, 8483833. KEGG R02023.
- dADP + dTTP <=> dATP + dTDP in the mitochondria. MAR06615 (EC 2.7.4.6), encoded by NME3 or NME4 or NME7 or NME6 or NME1 or NME2. PMID 3026468. MetaNetX MNXR103447.
- dADP + dTDP <=> dATP + dTMP in the mitochondria. MAR06612 (EC 2.7.4.9), encoded by DTYMK. PMID 8024690. MetaNetX MNXR103446.
- dTMP + H2O => Pi + thymidine in the mitochondria. thymidylate 5'-phosphohydrolase (EC 3.1.3.5, 3.1.3.35), encoded by ACP3 or NT5C2 or NT5C1A or NT5C3A or NT5C or NT5E or NT5C3B or RBAK or NT5C1B or NT5M. PMID 14235544, 15262124, 15990964. Rhea 11081, 11080; KEGG R01569; MetaNetX MNXR102035.
- ATP + dTMP => ADP + dTDP in the mitochondria. DTMP Kinase in Mitochondria, encoded by DTYMK. PMID 17403938. Rhea 13518, 13517; MetaNetX MNXR97804.
- dADP + dTTP <=> dATP + dTDP in the nucleus. MAR06616 (EC 2.7.4.6), encoded by NME3 or NME4 or NME7 or NME6 or NME1 or NME2. PMID 3026468. MetaNetX MNXR103447.
- dADP + dTDP <=> dATP + dTMP in the nucleus. MAR06613 (EC 2.7.4.9), encoded by DTYMK. PMID 8024690. MetaNetX MNXR103446.
- 2-methyl-3-oxopropanoate + alanine <=> D-3-amino-isobutanoate + pyruvate in the mitochondria. (R)-3-Amino-2-methylpropanoate:pyruvate aminotransferase (EC 2.6.1.40), encoded by AGXT2. PMID 5773299. Rhea 18393; KEGG R02050; MetaNetX MNXR107287, MNXR97068.
- H+ + NADPH + oxidized thioredoxin => NADP+ + thioredoxin in the cytosol. NADPH:oxidized-thioredoxin oxidoreductase (EC 1.8.1.9), encoded by TXNRD3 or TXNRD1. PMID 10462449, 11060283, 15110392. Rhea 20345; KEGG R02016; MetaNetX MNXR104766.
- ADP + UDP <=> ATP + UMP in the cytosol. ATP:UMP phosphotransferase (EC 2.7.4.14, 2.7.4.4), encoded by CMPK1. PMID 10462544, 11912132, 132087, 7581800, 8867780. Rhea 24403, 24400; KEGG R00158; MetaNetX MNXR105118.
- H2O + UMP => Pi + uridine in the cytosol. uridine 5'-monophosphate phosphohydrolase (EC 3.1.3.5), encoded by NT5C2 or NT5C1A or NT5C3A or NT5C or NT5E or NT5C3B or NT5C1B or NT5M. Rhea 29360, 29359; KEGG R00963; MetaNetX MNXR102032.
- ITP + uridine => H+ + IDP + UMP in the cytosol. MAR03969 (EC 2.7.1.48), encoded by UCK1 or UCK2. KEGG R00970; MetaNetX MNXR105164.
- Pi + uridine <=> ribose-1-phosphate + uracil in the cytosol. uridine:phosphate alpha-D-ribosyltransferase (EC 2.4.2.3), encoded by UPP2 or UPP1. PMID 8339277. Rhea 24388; KEGG R01876; MetaNetX MNXR103377.
- PRPP + uracil => PPi + UMP in the cytosol. UMP:diphosphate phospho-alpha-D-ribosyltransferase (EC 2.4.2.9), encoded by UPRT. Rhea 13017; KEGG R00966.
- 5,6-Dihydrouracil + NADP+ <=> H+ + NADPH + uracil in the cytosol. 5,6-Dihydrouracil:NADP+ oxidoreductase (EC 1.3.1.2), encoded by DPYD. PMID 15450176, 8429016. Rhea 18096, 18093; KEGG R00978; MetaNetX MNXR97814.
- H2O + pseudouridine-5-phosphate <=> ribose-5-phosphate + uracil in the cytosol. uracil hydro-lyase (adding D-ribose 5-phosphate (EC 4.2.1.70), encoded by RPUSD4. Rhea 18337; KEGG R01055; MetaNetX MNXR106808.
- ATP + uridine => ADP + H+ + UMP in the cytosol. ATP:uridine 5'-phosphotransferase (EC 2.7.1.48), encoded by UCK1 or UCK2 or UCKL1. PMID 11306702, 9923963. Rhea 16826, 16825; KEGG R00964; MetaNetX MNXR105162.
- dUTP + uridine => dUDP + H+ + UMP in the cytosol. MAR05352 (EC 2.7.1.48), encoded by UCK1 or UCK2 or UCKL1. PMID 11306702, 11494055, 64250, 9923963. KEGG R02332; MetaNetX MNXR97823.
- ADP + dUTP <=> ATP + dUDP in the cytosol. ATP:dUDP phosphotransferase (EC 2.7.4.6), encoded by NME3 or NME4 or NME7 or NME6 or NME1 or NME2. PMID 132087. Rhea 28585, 28582; KEGG R02331; MetaNetX MNXR101938.
- 2 ATP + glutamine + H2O + HCO3- => 2 ADP + carbamoyl-phosphate + glutamate + 2 H+ + Pi in the cytosol. HCO3-:L-glutamine amido-ligase (ADP-forming, carbamate-phosphorylating) (EC 6.3.5.5), encoded by CAD. PMID 2472341, 29209, 8089153. Rhea 18633; KEGG R00575; MetaNetX MNXR96485.
- H+ + N-carbamoyl-L-aspartate + Pi <=> aspartate + carbamoyl-phosphate in the cytosol. carbamoyl-phosphate:L-aspartate carbamoyltransferase (EC 2.1.3.2), encoded by CAD. PMID 13319326, 29209. Rhea 20013; KEGG R01397; MetaNetX MNXR96080.
- H2O + UDP => H+ + Pi + UMP in the endoplasmic reticulum. UDP phosphohydrolase (EC 3.6.1.5, 3.6.1.6), encoded by ENTPD2 or ENTPD1 or ENTPD3 or CANT1 or ENTPD5 or ENTPD8 or ENTPD4 or ENTPD6. PMID 10858452. Rhea 64877, 64876; KEGG R00155; MetaNetX MNXR101931.
- H2O + UDP => H+ + Pi + UMP in the extracellular. UDP phosphohydrolase (EC 3.6.1.5, 3.6.1.6), encoded by ENTPD2 or ENTPD1 or ENTPD3 or CANT1 or ENTPD5 or ENTPD8 or ENTPD4 or ENTPD6. PMID 10858452. Rhea 64877, 64876; KEGG R00155; MetaNetX MNXR101931.
- H2O + UDP-glucose => glucose-1-phosphate + 2 H+ + UMP in the cytosol. UDP-glucose glucophosphohydrolase (EC 3.6.1.8, 3.6.1.9, 3.6.1.45), encoded by ENPP3 or NUDT14 or ENPP1. PMID 11579996, 11946484, 12429023, 12846830, 1315502, 2822037, 2848456, 3001038, 4403504, 7532398, 7860751, 8001561. KEGG R00287; MetaNetX MNXR105070.
- CMP + H2O => cytidine + Pi in the cytosol. cytidine-5'-monophosphate phosphohydrolase (EC 3.1.3.5), encoded by ACP3 or NT5C2 or NT5C1A or NT5C3A or NT5C or NT5E or NT5C3B or RBAK or NT5C1B or NT5M. PMID 7479738. Rhea 29368, 29367; KEGG R00511; MetaNetX MNXR102034.
- cytidine + GTP => CMP + GDP + H+ in the cytosol. GTP:cytidine 5'-phosphotransferase (EC 2.7.1.-), encoded by FAM20B or FN3KRP or NOL9 or FN3K or FGGY. Rhea 28163, 28162; KEGG R00517.
- cytidine + H2O => NH3 + uridine in the cytosol. Cytidine aminohydrolase (EC 3.5.4.5), encoded by AICDA or CDA or APOBEC4. PMID 17066440, 17560270, 17640070, 17672864, 18306229. Rhea 16069; KEGG R01878; MetaNetX MNXR97039.
- cytidine + dUTP => CMP + dUDP + H+ in the cytosol. MAR04676 (EC 2.7.1.48), encoded by UCK1 or UCK2 or UCKL1. PMID 11306702, 9923963. KEGG R02372; MetaNetX MNXR97821.
- CMP + H2O => cytidine + Pi in the extracellular. cytidine-5'-monophosphate phosphohydrolase (EC 3.1.3.5), encoded by ACP3 or NT5C2 or NT5C1A or NT5C3A or NT5C or NT5E or NT5C3B or RBAK or NT5C1B or NT5M. PMID 7479738. Rhea 29368, 29367; KEGG R00511; MetaNetX MNXR102034.
- CTP + H2O => CDP + H+ + Pi in the extracellular. CTP phosphohydrolase (EC 3.6.1.5), encoded by ENTPD1 or ENTPD3 or ENTPD8. PMID 15652174, 16752921, 17095758. Rhea 29388, 29387; KEGG R00569; MetaNetX MNXR102045.
- CDP + H2O => CMP + H+ + Pi in the extracellular. CDP phosphohydrolase (EC 3.6.1.5), encoded by ENTPD1 or ENTPD3 or ENTPD8. PMID 15652174, 16752921, 17095758. Rhea 64881, 64880; KEGG R00514; MetaNetX MNXR96559.
- H+ + PEP + UDP => pyruvate + UTP in the cytosol. UTP:pyruvate 2-O-phosphotransferase (EC 2.7.1.40), encoded by PKM or PKLR. PMID 1009117, 7154942. Rhea 56950, 56948; KEGG R00659; MetaNetX MNXR103372.
- dTDP + H+ + PEP <=> dTTP + pyruvate in the cytosol. MAR06627 (EC 2.7.1.40), encoded by PKM or PKLR. PMID 8967971, 10585400.
- dADP + dTTP <=> dATP + dTDP in the cytosol. MAR06614 (EC 2.7.4.6), encoded by NME3 or NME4 or NME7 or NME6 or NME1 or NME2. PMID 3026468. MetaNetX MNXR103447.
- ADP + dTTP <=> ATP + dTDP in the cytosol. ATP:dTDP phosphotransferase (EC 2.7.4.6), encoded by NME3 or NME4 or NME7 or NME6 or NME1 or NME2. PMID 132087. Rhea 27685, 27682; KEGG R02093; MetaNetX MNXR101937.
- ADP + UTP <=> ATP + UDP in the cytosol. ATP:UDP phosphotransferase (EC 2.7.4.6), encoded by NME3 or NME4 or NME7 or NME6 or NME1 or NME2. PMID 132087. Rhea 25101, 25098; KEGG R00156; MetaNetX MNXR101935.
- ATP + NH3 + UTP => ADP + CTP + H+ + Pi in the cytosol. UTP:ammonia ligase (ADP-forming) (EC 6.3.4.2), encoded by CTPS2 or CTPS1. PMID 10064135, 7695960, 8365402, 932036. Rhea 16597; KEGG R00571; MetaNetX MNXR96944.
- ADP + CTP <=> ATP + CDP in the cytosol. ATP:CDP phosphotransferase (EC 2.7.4.6), encoded by NME3 or NME4 or NME7 or NME6 or NME1 or NME2. PMID 132087. Rhea 25240, 25237; KEGG R00570; MetaNetX MNXR101936.
- ATP + glutamine + H2O + UTP => ADP + CTP + glutamate + 2 H+ + Pi in the cytosol. UTP:L-glutamine amido-ligase (ADP-forming) (EC 6.3.4.2), encoded by CTPS2 or CTPS1. PMID 16820675, 932036. Rhea 26426; KEGG R00573; MetaNetX MNXR96945.
- H2O + UTP => H+ + PPi + UMP in the extracellular. uridine triphosphate pyrophosphohydrolase (EC 3.6.1.19), encoded by ITPA. PMID 15652174, 16752921, 17095758. Rhea 29396, 29395; KEGG R00662; MetaNetX MNXR102055.
- 5,6-Dihydrouracil + H2O => 3-ureidopropionate + H+ in the cytosol. 5,6-Dihydrouracil amidohydrolase (EC 3.5.2.2), encoded by DPYSL2 or DPYS. PMID 2827580. Rhea 16121; KEGG R02269; MetaNetX MNXR97432.
- H+ + NADH + thymine => dihydrothymine + NAD+ in the cytosol. 5,6-dihydrothymine:NAD+ oxidoreductase (EC 1.3.1.2), encoded by DPYD. PMID 1260500, 8615641. Rhea 28791; KEGG R01414; MetaNetX MNXR105323.
- dihydrothymine + H2O => 3-ureidoisobutyrate + H+ in the cytosol. (R)-5,6-dihydrothymine amidohydrolase (EC 3.5.2.2), encoded by DPYS. PMID 17065093. KEGG R03055; MetaNetX MNXR107917, MNXR97433.
- 3-ureidoisobutyrate + H+ + H2O => CO2 + D-3-amino-isobutanoate + NH3 in the cytosol. (R)-3-ureidoisobutyrate amidohydrolase (EC 3.5.1.6), encoded by UPB1. PMID 10542323, 3678231, 11508704, 5773299. KEGG R04666; MetaNetX MNXR109033, MNXR96346.
- H+ + NADH + thymine => dihydrothymine + NAD+ in the mitochondria. 5,6-dihydrothymine:NAD+ oxidoreductase (EC 1.3.1.2), encoded by DPYD. PMID 1260500, 8615641. Rhea 28791; KEGG R01414; MetaNetX MNXR105323.
- H+ + NADPH + thymine => dihydrothymine + NADP+ in the cytosol. 5,6-Dihydrothymine:NADP+ oxidoreductase (EC 1.3.1.2), encoded by DPYD. PMID 15450176. Rhea 58284; KEGG R01415; MetaNetX MNXR106979, MNXR97815.
- (S)-dihydroorotate + H2O <=> H+ + N-carbamoyl-L-aspartate in the cytosol. (S)-dihydroorotate amidohydrolase (EC 3.5.2.3), encoded by CAD. PMID 2903106, 4831620. Rhea 24299, 24296; KEGG R01993; MetaNetX MNXR97428.
- (S)-dihydroorotate + FMN <=> orotate + FMNH2 in the cytosol. (S)-dihydroorotate:NAD+ oxidoreductase (EC 1.3.5.2, 1.3.1.14), encoded by DHODH. PMID 184741, 199900, 216313, 2540819, 3733756, 6186531, 7196415, 8925840, 9179295. Rhea 13513; KEGG R01869; MetaNetX MNXR97423, MNXR97424.
- orotate + PRPP => orotidine-5-phosphate + PPi in the cytosol. Orotidine-5'-phosphate:diphosphate phospho-alpha-D-ribosyl-transferase (EC 2.4.2.10), encoded by UMPS. PMID 6338005. Rhea 10380; KEGG R01870; MetaNetX MNXR102231.
- H+ + orotidine-5-phosphate => CO2 + UMP in the cytosol. orotidine-5'-phosphate carboxy-lyase (UMP-forming) (EC 4.1.1.23), encoded by UMPS. PMID 856170, 8631878, 9042911. Rhea 11596; KEGG R00965; MetaNetX MNXR102190.
- dCTP + H2O => dUTP + NH3 in the cytosol. dCTP aminohydrolase (EC 3.5.4.13), no gene assigned. Rhea 22680; KEGG R02325.
- dUTP + H2O => dUMP + H+ + PPi in the cytosol. DUTP Diphosphatase, no gene assigned. Rhea 10249, 10248; MetaNetX MNXR97822.
- dADP + H2O + mitooxidized thioredoxin => ADP + mitothioredoxin in the mitochondria. 2'-deoxyadenosine 5'-diphosphate:oxidized-thioredoxin 2'-oxidoreductase (EC 1.17.4.1), encoded by (RRM2B and TXN2 and RRM1 and RRM2) or (RRM2B and TXN and RRM1 and RRM2). PMID 5553404, 5671058. Rhea 28034; KEGG R02017; MetaNetX MNXR104066.
- H+ + mitooxidized thioredoxin + NADPH => mitothioredoxin + NADP+ in the mitochondria. NADPH:oxidized-thioredoxin oxidoreductase (EC 1.8.1.9), encoded by TXNRD2 or TXNRD3 or TXNRD1. PMID 5553404, 5671058. Rhea 20345; KEGG R02016; MetaNetX MNXR104766.
- thioredoxin + UTP => dUTP + H2O + oxidized thioredoxin in the nucleus. 2'-deoxyuridine 5'-triphosphate:oxydized-thioredoxin 2'-oxidoreductase (EC 1.17.4.1), encoded by (RRM2B and TXN2 and RRM1 and RRM2) or (RRM2B and TXN and RRM1 and RRM2). PMID 6997299, 8483833. KEGG R02023.
- deoxyuridine + dGTP => dGDP + dUMP + H+ in the mitochondria. MAR06624 (EC 2.7.1.21), encoded by TK2. PMID 11812127. MetaNetX MNXR103518.
- dGDP + H2O + mitooxidized thioredoxin => GDP + mitothioredoxin in the mitochondria. 2'-deoxyguanosine 5'-diphosphate:oxidized-thioredoxin 2'-oxidoreductase (EC 1.17.4.1), encoded by (RRM2B and TXN2 and RRM1 and RRM2) or (RRM2B and TXN and RRM1 and RRM2). PMID 5553404, 5671058. Rhea 28030; KEGG R02019; MetaNetX MNXR104066.
- 2-deoxy-D-ribose-1-phosphate + H2O => deoxyribose + Pi in the cytosol. MAR08072, no gene assigned. MetaNetX MNXR94795.
- cytosine + H2O => NH3 + uracil in the cytosol. Cytosine aminohydrolase, no gene assigned. Rhea 20605; KEGG R00974; MetaNetX MNXR96928.
- H2O + dGTP => H+ + PPi + dGMP in the extracellular. 2-Deoxyguanosine 5-Triphosphate Pyrophosphohydrolase (EC 3.6.1.19), encoded by ITPA. PMID 15652174, 16752921, 17095758. Rhea 28365, 28362; MetaNetX MNXR102049.
- H2O + dTTP <=> H+ + Pi + dTDP in the extracellular. DTTP Nucleotidohydrolase (EC 3.6.1.39), encoded by ENTPD1 or ENTPD3 or ENTPD8. PMID 1320895, 6097526, 6297538. Rhea 19016, 19013; MetaNetX MNXR102048.
- H2O + dTDP <=> H+ + Pi + dTMP in the extracellular. DTDP Diphosphohydrolase (EC 3.6.1.5), encoded by ENTPD1 or ENTPD3 or ENTPD8. PMID 15652174, 16752921, 17095758. Rhea 64963, 64960; MetaNetX MNXR97807.

Genes: NME3, NME4, NME7, NME6, NME1, NME2, AGXT2, TXNRD3, TXNRD1, UCK1, UCK2, NT5C2, NT5C1A, NT5C3A, NT5C, NT5E, NT5C3B, NT5C1B, NT5M, CMPK1, CTPS2, CTPS1, CAD, UMPS, ACP3, RBAK, ENTPD2, ENTPD1, ENTPD3, CANT1, ENTPD5, ENTPD8, ENTPD4, ENTPD6, ENPP3, NUDT14, ENPP1, FAM20B, FN3KRP, NOL9, FN3K, FGGY, PKM, PKLR, ITPA, UPRT, DPYD, DPYSL2, DPYS, TYMP, DCK, AICDA, CDA, UPP2, UPP1, APOBEC4, DHODH, DTYMK, DUT, TYMS, UCKL1, UPB1, RRM2B, TXN2, RRM1, RRM2, TXN, TXNRD2, TK1, TK2, RPUSD4

Subsystem: Pyrimidine metabolism